Murein Recycling in Mobiluncus curtisii ATCC 43063
Subsystem of EMBL GEMs Mobiluncus curtisii ATCC 43063, a genome-scale metabolic model of Mobiluncus curtisii ATCC 43063. It holds 14 reactions and 3 genes.
The model file names no subsystems; reactions are grouped by the subsystem or pathway that their identifiers have in BiGG, VMH, KEGG or MetaCyc, so a group may be only a fragment of its pathway.

- D-Alanyl-D-alanine + H2O => 2 D-Alanine in the cytosol. D-alanine-D-alanine dipeptidase (EC 3.4.13.22), encoded by HMPREF0573_RS03345 [WP_004007820_1].
- H2O + Two disacharide linked murein units, tetrapeptide corsslinked tetrapeptide (A2pm->D-ala) (middle of chain) => Two linked disacharide tetrapeptide murein units (uncrosslinked, middle of chain) in the periplasm. Murein D,D-endopeptidase (murein4px4p) (periplasm), encoded by HMPREF0573_RS02035 [WP_004008423_1].
- Two linked disacharide tetrapeptide murein units (uncrosslinked, middle of chain) => 2 N-Acetyl-D-glucosamine(anhydrous)N-Acetylmuramyl-tetrapeptide in the periplasm. Murein lytic transglycosylase (murein4p4p) (periplasm), no gene assigned.
- N-Acetyl-D-glucosamine(anhydrous)N-Acetylmuramyl-tetrapeptide + H2O => L-alanine-D-glutamate-meso-2,6-diaminoheptanedioate-D-alanine + N-Acetyl-D-glucosamine(anhydrous)N-Acetylmuramic acid in the periplasm. N-Acetyl-D-glucosamine(anhydrous)N-Acetylmuramyl-tetrapeptide amidase (periplasm), encoded by HMPREF0573_RS04085 [WP_004007665_1].
- L-alanine-D-glutamate-meso-2,6-diaminoheptanedioate-D-alanine + H2O => L-alanine-D-glutamate-meso-2,6-diaminoheptanedioate + D-Alanine in the periplasm. Tetrapeptide L,D-carboxypeptidase (periplasm), no gene assigned.
- ATP [cytosol] + H2O [cytosol] + L-alanine-D-glutamate-meso-2,6-diaminoheptanedioate [periplasm] => L-alanine-D-glutamate-meso-2,6-diaminoheptanedioate [cytosol] + ADP [cytosol] + H+ [cytosol] + Phosphate [cytosol]. Tripeptide (LalaDgluMdap) transport via ABC system (periplasm), no gene assigned.
- L-alanine-D-glutamate-meso-2,6-diaminoheptanedioate + ATP + UDP-N-acetylmuramate => ADP + H+ + Phosphate + UDP-N-acetylmuramoyl-L-alanyl-D-gamma-glutamyl-meso-2,6-diaminopimelate in the cytosol. UDP-N-acetylmuramate:L-alanyl-gamma-D-glutamyl-meso-diaminopimelate ligase, no gene assigned.
- N-Acetyl-D-glucosamine(anhydrous)N-Acetylmuramyl-tetrapeptide [periplasm] + H+ [periplasm] => N-Acetyl-D-glucosamine(anhydrous)N-Acetylmuramyl-tetrapeptide [cytosol] + H+ [cytosol]. GlcNAc-anhMurNAc tetrapeptide transport in via proton symport (periplasm), no gene assigned.
- N-Acetyl-D-glucosamine(anhydrous)N-Acetylmuramyl-tetrapeptide + H2O => D-Alanine + N-Acetyl-D-glucosamine(anhydrous)N-Acetylmuramyl-tripeptide in the cytosol. N-Acetyl-D-glucosamine(anhydrous)N-Acetylmuramyl-tetrapeptide L,D-carboxypeptidase, no gene assigned.
- N-Acetyl-D-glucosamine(anhydrous)N-Acetylmuramyl-tripeptide + H2O => N-Acetyl-D-glucosamine + 1,6-anhydrous-N-Acetylmuramyl-tripeptide in the cytosol. N-Acetyl-D-glucosamine(anhydrous)N-Acetylmuramyl-tripeptide beta -1,4-N-acetylglucosaminidase, no gene assigned.
- N-Acetyl-D-glucosamine + ATP => N-Acetyl-D-glucosamine 6-phosphate + ADP + H+ in the cytosol. N-acetylglucosamine kinase (EC 2.7.1.59), no gene assigned.
- 1,6-anhydrous-N-Acetylmuramyl-tripeptide + H2O => L-alanine-D-glutamate-meso-2,6-diaminoheptanedioate + 1,6-anhydrous-N-Acetylmuramate in the cytosol. Anhydrous-N-Acetylmuramyl-tripeptide amidase, no gene assigned.
- 1,6-anhydrous-N-Acetylmuramate + ATP + H2O => N-acetylmuramate 6-phosphate + ADP + H+ in the cytosol. 1,6-anhydrous-N-Acetylmuramate kinase, no gene assigned.
- H2O + Two disacharide linked murein units, pentapeptide crosslinked tetrapeptide (A2pm->D-ala) (middle of chain) => Two linked disacharide pentapeptide and tetrapeptide murein units (uncrosslinked, middle of chain) in the periplasm. Murein D,D-endopeptidase (murein5px4p) (periplasm), encoded by HMPREF0573_RS02035 [WP_004008423_1].